Methionine and cysteine metabolism in Bacillus sp B jedd
Subsystem of AGORA2 Bacillus sp B jedd, a genome-scale metabolic model of Bacillus sp B jedd, version 2.01. It holds 28 reactions and 30 genes.

1. 2-Hydroxy-3-keto-5-methylthiopentenyl-1-phosphate isomerase, EC 5.3.2.5
   2-Hydroxy-3-keto-5-methylthiopentenyl-1-phosphate → 2,3-diketo-5-methylthio-1-phosphopentane  (cytosol)
   Genes: BN1002_RS06950
   MetaNetX MNXR20759

2. Acireductone Synthase (Homo Sapiens)
   2,3-diketo-5-methylthio-1-phosphopentane + H2O → 1,2-Dihydroxy-5-(Methylthio)Pent-1-En-3-One + H+ + phosphate  (cytosol)
   Genes: BN1002_RS06955
   MetaNetX MNXR71471

3. Acireductone Dixoygenase 1 (Homo Sapiens)
   1,2-Dihydroxy-5-(Methylthio)Pent-1-En-3-One + O2 → 2-keto-4-methylthiobutyrate + Formate + H+  (cytosol)
   Genes: BN1002_RS06965
   MetaNetX MNXR81721

4. 2-keto-4-methylthiobutyrate transamination, EC 2.6.1.5, 2.6.1.57
   2-keto-4-methylthiobutyrate + L-glutamate → 2-Oxoglutarate + L-methionine  (cytosol)
   Genes: BN1002_RS06945
   KEGG R07396; MetaNetX MNXR95923

5. Cysteine Transaminase, EC 2.6.1.1, 2.6.1.3
   2-Oxoglutarate + L-cysteine ⇌ L-glutamate + 3-mercaptopyruvate  (cytosol)
   Genes: BN1002_RS11950 or BN1002_RS11000
   KEGG R00896; MetaNetX MNXR96990

6. Methionine Adenosyltransferase, EC 2.5.1.6
   ATP + H2O + L-methionine → S-Adenosyl-L-methionine + phosphate + Diphosphate  (cytosol)
   Genes: BN1002_RS15130
   Rhea 21083; KEGG R00177; MetaNetX MNXR101407

7. Methyltransferase, EC 2.1.1.-
   5 Methyltetrahydropteroyltri L glutamate + S-Adenosyl-L-homocysteine + H+ ⇌ S-Adenosyl-L-methionine + Tetrahydropteroyltri L glutamate  (cytosol)
   Genes: BN1002_RS06560
   MetaNetX MNXR29256

8. S-Adenosyl-L-methionine DNA cytosine-5--methyltransferase
   S-Adenosyl-L-methionine + DNA cytosine → S-Adenosyl-L-homocysteine + DNA 5-methylcytosine + H+  (cytosol)
   Genes: BN1002_RS13570
   MetaNetX MNXR59724

9. S-adenosylhomocysteine nucleosidase reversible, EC 3.2.2.9
   S-Adenosyl-L-homocysteine + H2O ⇌ Adenine + S-Ribosyl-L-homocysteine  (cytosol)
   Genes: BN1002_RS13565
   MetaNetX MNXR579

10. S-ribosylhomocysteine cleavage enzyme, EC 4.4.1.21
   S-Ribosyl-L-homocysteine → 4,5-dihydroxy-2,3-pentanedione + L-homocysteine  (cytosol)
   Genes: BN1002_RS15195
   MetaNetX MNXR4623

11. O-Acetyl-L-homoserine acetate-lyase, EC 2.5.1.49
   O-Acetyl-L-homoserine + Reduced thioredoxin + thiosulfate(2-) ⇌ Acetate + H+ + L-homocysteine + Sulfite + Oxidized thioredoxin  (cytosol)
   Genes: BN1002_RS06110 or BN1002_RS02100
   MetaNetX MNXR93985

12. cysteine synthase (Thiosulfate), EC 2.5.1.47
   O-Acetyl-L-serine + Reduced thioredoxin + thiosulfate(2-) ⇌ Acetate + L-cysteine + H+ + Sulfite + Oxidized thioredoxin  (cytosol)
   Genes: BN1002_RS21700
   MetaNetX MNXR82091

13. Cysteine Desulfhydrase, EC 4.4.1.1
   L-cysteine + H2O → Hydrogen sulfide + Ammonium + Pyruvate  (cytosol)
   Genes: BN1002_RS13555
   MetaNetX MNXR82085

14. O-acetylhomoserine (thiol)-lyase, EC 2.5.1.49
   O-Acetyl-L-homoserine + Hydrogen sulfide → Acetate + H+ + L-homocysteine  (cytosol)
   Genes: BN1002_RS06110 or BN1002_RS02100
   MetaNetX MNXR30666

15. Cystathionine Beta-Synthase, EC 4.2.1.22
   L-homocysteine + L-serine → L-cystathionine + H2O  (cytosol)
   Genes: BN1002_RS13560
   Rhea 10115; KEGG R01290; MetaNetX MNXR97019

16. Cystathionine G-Lyase, EC 4.4.1.1
   L-cystathionine + H2O → 2-Oxobutanoate + L-cysteine + Ammonium  (cytosol)
   Genes: BN1002_RS13555
   Rhea 14008; KEGG R01001; MetaNetX MNXR97012

17. O-succinylhomoserine lyase (L-cysteine), EC 2.5.1.48
   L-cysteine + O-Succinyl-L-homoserine → L-cystathionine + H+ + Succinate  (cytosol)
   Genes: BN1002_RS02100 or BN1002_RS06110

18. cystathionine b-lyase, EC 4.4.1.8
   L-cystathionine + H2O → L-homocysteine + Ammonium + Pyruvate  (cytosol)
   Genes: BN1002_RS15815 or BN1002_RS15660
   MetaNetX MNXR93712

19. 5 methyltetrahydropteroyltriglutamate homocysteine S methyltransferase, EC 2.1.1.14
   5 Methyltetrahydropteroyltri L glutamate + L-homocysteine → L-methionine + Tetrahydropteroyltri L glutamate  (cytosol)
   Genes: BN1002_RS06560
   MetaNetX MNXR7613

20. methionine g lyase, EC 4.4.1.11
   H2O + L-methionine → 2-Oxobutanoate + Methanethiol + Ammonium  (cytosol)
   Genes: BN1002_RS14845
   MetaNetX MNXR83302

21. L-methionine-S-oxide reductase, reversible, EC 1.8.4.13, 1.8.4.14
   L-Methionine Sulfoxide + Reduced thioredoxin ⇌ H2O + L-methionine + Oxidized thioredoxin  (cytosol)
   Genes: BN1002_RS18295 or BN1002_RS14840
   MetaNetX MNXR83306

22. cysteine synthase, EC 2.5.1.47
   O-Acetyl-L-serine + Hydrogen sulfide → Acetate + L-cysteine + H+  (cytosol)
   Genes: BN1002_RS21700
   MetaNetX MNXR30965

23. O-succinylhomoserine lyase (H2S), irreversible, EC 4.2.99.9
   Hydrogen sulfide + O-Succinyl-L-homoserine → H+ + L-homocysteine + Succinate  (cytosol)
   Genes: BN1002_RS06110 or BN1002_RS02100
   MetaNetX MNXR32404

24. homoserine O-trans-acetylase, EC 2.3.1.31
   Acetyl-CoA + L-homoserine ⇌ O-Acetyl-L-homoserine + CoA  (cytosol)
   Genes: BN1002_RS06105
   MetaNetX MNXR3046

25. L-methionine-R-sulfoxide reductase, EC 1.8.4.14
   L-methionine-R-sulfoxide + Reduced thioredoxin → H2O + L-methionine + Oxidized thioredoxin  (cytosol)
   Genes: BN1002_RS14840

26. RE3009C
   Phosphoadenosine phosphosulfate + Reduced thioredoxin → 2 H+ + adenosine 3,5-bismonophosphate(4-) + Sulfite + Oxidized thioredoxin  (cytosol)
   Genes: BN1002_RS18385 or (BN1002_RS14425 or BN1002_RS22520 or BN1002_RS16085)
   MetaNetX MNXR83571

27. Serine acetyltransferase (EC 2.3.1.30)
   Acetyl-CoA + L-serine → O-Acetyl-L-serine + CoA  (cytosol)
   Genes: BN1002_RS00055
   MetaNetX MNXR4808

28. L-Serine Ammonia-Lyase Ec:4.3.1.17
   L-serine → Ammonium + Pyruvate  (cytosol)
   Genes: (BN1002_RS07830 and BN1002_RS07825) or BN1002_RS02970
   MetaNetX MNXR84190

Genes: BN1002_RS06560, BN1002_RS13565, BN1002_RS06110, BN1002_RS02100, BN1002_RS13570, BN1002_RS13555, BN1002_RS21700, BN1002_RS11950, BN1002_RS11000, BN1002_RS15815, BN1002_RS15660, BN1002_RS13560, BN1002_RS06965, BN1002_RS06955, BN1002_RS06950, BN1002_RS06105, BN1002_RS15130, BN1002_RS14845, BN1002_RS18295, BN1002_RS14840, BN1002_RS18385, BN1002_RS14425, BN1002_RS22520, BN1002_RS16085, BN1002_RS15195, BN1002_RS00055, BN1002_RS06945, BN1002_RS07830, BN1002_RS07825, BN1002_RS02970